One subsystem of AGORA2 Bacillus cereus VD166, a genome-scale metabolic model of Bacillus cereus VD166, version 2.01: 188 reactions and 245 genes (part 1 of 2).

1. 2-Hydroxyphenylacetate transport in via proton symport reversible
   2-Hydroxyphenylacetate [extracellular space] + H+ [extracellular space] <-> 2-Hydroxyphenylacetate [cytosol] + H+ [cytosol]

2. 2-Oxobutanoate transport via proton symport, reversible
   2-Oxobutanoate [extracellular space] + H+ [extracellular space] <-> 2-Oxobutanoate [cytosol] + H+ [cytosol]

3. 3-Hydroxyphenylacetate transport in via proton symport reversible
   3-Hydroxyphenylacetate [extracellular space] + H+ [extracellular space] <-> 3-Hydroxyphenylacetate [cytosol] + H+ [cytosol]

4. (3,4-dihydroxyphenyl)acetate transport in via proton symport reversible
   (3,4-dihydroxyphenyl)acetate [extracellular space] + H+ [extracellular space] <-> (3,4-dihydroxyphenyl)acetate [cytosol] + H+ [cytosol]

5. 5-aminosalicylic acid permease
   5-Aminosalicylic Acid (Mesalamine) [extracellular space] <-> 5-Aminosalicylic Acid (Mesalamine) [cytosol]

6. 5-Fluorouracil transport via Faciliated Diffusion
   5-Fluorouracil [extracellular space] <-> 5-Fluorouracil [cytosol]
   Genes: 1053240.3.378.peg

7. Transport of 4-Aminobutyrate  via Proton Symport, Reversible
   4-Aminobutanoate [extracellular space] + H+ [extracellular space] <-> 4-Aminobutanoate [cytosol] + H+ [cytosol]
   Genes: IK9_RS05910

8. N-Acetyl-5-Aminosalicylic Acid permease
   N-Acetyl-5-Aminosalicylic Acid [cytosol] <-> N-Acetyl-5-Aminosalicylic Acid [extracellular space]

9. Acetoacetate Transport via Proton Symport
   Acetoacetate [extracellular space] + H+ [extracellular space] <-> Acetoacetate [cytosol] + H+ [cytosol]
   Genes: IK9_RS08415

10. Acetaldehyde Reversible Transport
   Acetaldehyde [extracellular space] <-> Acetaldehyde [cytosol]

11. N-Acetyl-D-glucosamine transport via PEP:Pyr PTS, EC 2.7.1.69
   N-acetyl-D-glucosamine [extracellular space] + Phosphoenolpyruvate [cytosol] -> N-acetyl-D-glucosamine 6-phosphate(2-) [cytosol] + Pyruvate [cytosol]
   Genes: IK9_RS04280 and (IK9_RS24005 or IK9_RS04270) and (IK9_RS24005 or IK9_RS04270) and unknown gene

12. Transport of Pyruvate Reversible via Proton Symport
   H+ [extracellular space] + Pyruvate [extracellular space] <-> H+ [cytosol] + Pyruvate [cytosol]

13. N-Acetylisoniazid permease
   N-Acetylisoniazid [cytosol] <-> N-Acetylisoniazid [extracellular space]

14. R acetoin diffusion
   (R)-Acetoin [extracellular space] <-> (R)-Acetoin [cytosol]

15. acetate transporter
   Acetate [extracellular space] <-> Acetate [cytosol]

16. Adenosine Transport Cnt3
   Adenosine [extracellular space] + H+ [extracellular space] <-> Adenosine [cytosol] + H+ [cytosol]

17. Adenosylcobalamin transport via ABC system
   Adenosylcobalamin [extracellular space] + ATP [cytosol] + H2O [cytosol] -> Adenosylcobalamin [cytosol] + ADP [cytosol] + H+ [cytosol] + phosphate [cytosol]
   Genes: 1053240.3.501_54.peg

18. L-alanyl-L-aspartate transport via ABC system
   L-alanyl-L-aspartate [extracellular space] + ATP [cytosol] + H2O [cytosol] -> ADP [cytosol] + L-alanyl-L-aspartate [cytosol] + H+ [cytosol] + phosphate [cytosol]
   Genes: (IK9_RS18355 or IK9_RS19595 or IK9_RS25180) or (IK9_RS20105 or IK9_RS12990 or IK9_RS25190 or IK9_RS18365 or IK9_RS19605 or IK9_RS13530) or (IK9_RS19600 or IK9_RS25185 or IK9_RS18360) or (IK9_RS25350 or IK9_RS18345 or IK9_RS18375 or IK9_RS19615 or IK9_RS10555 or IK9_RS10730 or IK9_RS06545 or IK9_RS14515 or IK9_RS25200 or IK9_RS06550 or IK9_RS25345 or IK9_RS15270 or IK9_RS06540)

19. L-alanyl-L-glutamine transport via ABC system
   L-alanyl-L-glutamine [extracellular space] + ATP [cytosol] + H2O [cytosol] -> ADP [cytosol] + L-alanyl-L-glutamine [cytosol] + H+ [cytosol] + phosphate [cytosol]
   Genes: (IK9_RS25180 or IK9_RS19595 or IK9_RS18355) or (IK9_RS12990 or IK9_RS20105 or IK9_RS18365 or IK9_RS25190 or IK9_RS13530 or IK9_RS19605) or (IK9_RS19600 or IK9_RS25185 or IK9_RS18360) or (IK9_RS25350 or IK9_RS19615 or IK9_RS18345 or IK9_RS18375 or IK9_RS06545 or IK9_RS10555 or IK9_RS10730 or IK9_RS14515 or IK9_RS25200 or IK9_RS25345 or IK9_RS06550 or IK9_RS15270 or IK9_RS06540)

20. L-alanyl-L-glutamate transport via ABC system
   L-alanyl-L-glutamate [extracellular space] + ATP [cytosol] + H2O [cytosol] -> ADP [cytosol] + L-alanyl-L-glutamate [cytosol] + H+ [cytosol] + phosphate [cytosol]
   Genes: (IK9_RS18355 or IK9_RS19595 or IK9_RS25180) or (IK9_RS20105 or IK9_RS12990 or IK9_RS13530 or IK9_RS19605 or IK9_RS18365 or IK9_RS25190) or (IK9_RS19600 or IK9_RS25185 or IK9_RS18360) or (IK9_RS25345 or IK9_RS06550 or IK9_RS15270 or IK9_RS06540 or IK9_RS14515 or IK9_RS25200 or IK9_RS06545 or IK9_RS10555 or IK9_RS10730 or IK9_RS25350 or IK9_RS19615 or IK9_RS18345 or IK9_RS18375)

21. L-alanylglycine transport via ABC system
   L-alanylglycine [extracellular space] + ATP [cytosol] + H2O [cytosol] -> ADP [cytosol] + L-alanylglycine [cytosol] + H+ [cytosol] + phosphate [cytosol]
   Genes: (IK9_RS19595 or IK9_RS25180 or IK9_RS18355) or (IK9_RS20105 or IK9_RS12990 or IK9_RS25190 or IK9_RS18365 or IK9_RS13530 or IK9_RS19605) or (IK9_RS18360 or IK9_RS19600 or IK9_RS25185) or (IK9_RS10555 or IK9_RS10730 or IK9_RS06545 or IK9_RS18375 or IK9_RS18345 or IK9_RS19615 or IK9_RS25350 or IK9_RS06540 or IK9_RS15270 or IK9_RS06550 or IK9_RS25345 or IK9_RS25200 or IK9_RS14515)

22. L-alanyl-L-histidine transport via ABC system
   L-alanyl-L-histidine [extracellular space] + ATP [cytosol] + H2O [cytosol] -> ADP [cytosol] + L-alanyl-L-histidine [cytosol] + H+ [cytosol] + phosphate [cytosol]
   Genes: (IK9_RS19595 or IK9_RS25180 or IK9_RS18355) or (IK9_RS19605 or IK9_RS13530 or IK9_RS25190 or IK9_RS18365 or IK9_RS12990 or IK9_RS20105) or (IK9_RS25185 or IK9_RS19600 or IK9_RS18360) or (IK9_RS18345 or IK9_RS18375 or IK9_RS19615 or IK9_RS25350 or IK9_RS10730 or IK9_RS10555 or IK9_RS06545 or IK9_RS25200 or IK9_RS14515 or IK9_RS06540 or IK9_RS15270 or IK9_RS06550 or IK9_RS25345)

23. L-alanyl-L-leucine transport via ABC system
   L-alanyl-L-leucine [extracellular space] + ATP [cytosol] + H2O [cytosol] -> ADP [cytosol] + L-alanyl-L-leucine [cytosol] + H+ [cytosol] + phosphate [cytosol]
   Genes: (IK9_RS18355 or IK9_RS19595 or IK9_RS25180) or (IK9_RS13530 or IK9_RS19605 or IK9_RS25190 or IK9_RS18365 or IK9_RS12990 or IK9_RS20105) or (IK9_RS19600 or IK9_RS25185 or IK9_RS18360) or (IK9_RS06545 or IK9_RS10730 or IK9_RS10555 or IK9_RS25350 or IK9_RS19615 or IK9_RS18345 or IK9_RS18375 or IK9_RS25345 or IK9_RS06550 or IK9_RS15270 or IK9_RS06540 or IK9_RS14515 or IK9_RS25200)

24. L-alanyl-L-threonine transport via ABC system
   L-alanyl-L-threonine [extracellular space] + ATP [cytosol] + H2O [cytosol] -> ADP [cytosol] + L-alanyl-L-threonine [cytosol] + H+ [cytosol] + phosphate [cytosol]
   Genes: (IK9_RS25180 or IK9_RS19595 or IK9_RS18355) or (IK9_RS25190 or IK9_RS18365 or IK9_RS13530 or IK9_RS19605 or IK9_RS12990 or IK9_RS20105) or (IK9_RS19600 or IK9_RS25185 or IK9_RS18360) or (IK9_RS14515 or IK9_RS25200 or IK9_RS06550 or IK9_RS25345 or IK9_RS15270 or IK9_RS06540 or IK9_RS25350 or IK9_RS18375 or IK9_RS18345 or IK9_RS19615 or IK9_RS10730 or IK9_RS10555 or IK9_RS06545)

25. Alanine-Sodium symporter
   L-alanine [extracellular space] + Sodium [extracellular space] <-> L-alanine [cytosol] + Sodium [cytosol]
   Genes: IK9_RS29275 or IK9_RS21410 or IK9_RS21405 or IK9_RS10825 or IK9_RS21350

26. arbutin transport via PEP:Pyr PTS
   Arbutin [extracellular space] + Phosphoenolpyruvate [cytosol] -> Arbutin 6-phosphate [cytosol] + Pyruvate [cytosol]
   Genes: unknown genes and IK9_RS04280 and unknown gene

27. L-arginine transport via ABC system, EC 3.6.3.21
   L-arginine [extracellular space] + ATP [cytosol] + H2O [cytosol] -> ADP [cytosol] + L-arginine [cytosol] + H+ [cytosol] + phosphate [cytosol]
   Genes: 1053240.3.717_28.peg

28. Y+Lat2 Utilized Transport
   L-arginine [extracellular space] + Ornithine [cytosol] <-> L-arginine [cytosol] + Ornithine [extracellular space]
   Genes: 1053240.3.4859.peg or 1053240.3.5814.peg

29. L arginine transport in via proton symport
   L-arginine [extracellular space] + H+ [extracellular space] -> L-arginine [cytosol] + H+ [cytosol]
   Genes: IK9_RS24045 or IK9_RS29305 or IK9_RS29600 or IK9_RS10030

30. arsenobetaine transport in via ABC system
   Arsenobetaine [extracellular space] + ATP [cytosol] + H2O [cytosol] -> ADP [cytosol] + Arsenobetaine [cytosol] + H+ [cytosol] + phosphate [cytosol]
   Genes: (IK9_RS13475 or IK9_RS11035) and (IK9_RS13470 or IK9_RS11040) and (IK9_RS13470 or IK9_RS11030)

31. arsenobetaine transport in via proton symport
   Arsenobetaine [extracellular space] + H+ [extracellular space] <-> Arsenobetaine [cytosol] + H+ [cytosol]
   Genes: IK9_RS22135 or IK9_RS28865

32. L-asparagine reversible transport via proton symport
   L-asparagine [extracellular space] + H+ [extracellular space] <-> L-asparagine [cytosol] + H+ [cytosol]

33. arsenite transport via diffusion
   arsenite [extracellular space] <-> arsenite [cytosol]
   Genes: IK9_RS22055 or IK9_RS07580 or IK9_RS20670

34. Arsenate transport via permease
   arsenate [extracellular space] <-> arsenate [cytosol]
   Genes: IK9_RS20670 or IK9_RS07580 or IK9_RS22055

35. L-aspartate reversible transport via proton symport
   L-aspartate [extracellular space] + H+ [extracellular space] <-> L-aspartate [cytosol] + H+ [cytosol]
   Genes: IK9_RS15575 or IK9_RS17125

36. Transport of (R)-3-hydroxybutanoate [extraorganism-cytosol](passive)
   (R)-3-hydroxybutyrate [extracellular space] <-> (R)-3-hydroxybutyrate [cytosol]
   Genes: IK9_RS13760

37. R R butanediol transport inout via diffusion reversible
   R R 2 3 Butanediol [cytosol] <-> R R 2 3 Butanediol [extracellular space]

38. Biotin transport via ABC system
   ATP [cytosol] + Biotin [extracellular space] + H2O [cytosol] -> ADP [cytosol] + Biotin [cytosol] + H+ [cytosol] + phosphate [cytosol]
   Genes: 1053240.3.1241_16.peg or 1053240.3.4120_16.peg

39. butanesulfonate transport via ABC system
   ATP [cytosol] + butanesulfonate [extracellular space] + H2O [cytosol] -> ADP [cytosol] + butanesulfonate [cytosol] + H+ [cytosol] + phosphate [cytosol]
   Genes: IK9_RS10375 and IK9_RS10370 and IK9_RS10365

40. Butyrate Transport via Proton Symport, Reversible
   Butyrate [extracellular space] + H+ [extracellular space] <-> Butyrate [cytosol] + H+ [cytosol]
   Genes: IK9_RS08415

41. Benzamide transport via proton symport
   Benzamide [extracellular space] + H+ [extracellular space] <-> Benzamide [cytosol] + H+ [cytosol]

42. beta-glucuronidase reaction product export Benzoate
   benzoate [cytosol] -> benzoate [extracellular space]

43. Calcium transport via proton antiport, irreversible
   calcium(2+) [extracellular space] + H+ [cytosol] -> calcium(2+) [cytosol] + H+ [extracellular space]
   Genes: IK9_RS24110 or WP_000482137.1

44. cadmium transport out via ABC system, EC 3.6.3.3, 3.6.3.46
   ATP [cytosol] + Cadmium [cytosol] + H2O [cytosol] -> ADP [cytosol] + Cadmium [extracellular space] + H+ [cytosol] + phosphate [cytosol]
   Genes: IK9_RS24155 or IK9_RS05880

45. cadmium transport out via antiport, reversible
   Cadmium [cytosol] + H+ [extracellular space] + potassium [extracellular space] <-> Cadmium [extracellular space] + H+ [cytosol] + potassium [cytosol]
   Genes: IK9_RS15780

46. potassium transport via uniport reversible (facilitated diffusion)
   potassium [extracellular space] <-> potassium [cytosol]

47. potassium proton antiporter irreversible
   H+ [extracellular space] + potassium [cytosol] -> H+ [cytosol] + potassium [extracellular space]
   Genes: IK9_RS17765 or IK9_RS04645

48. H+/K+ Gastric/Non-Gastric P-ATPase And ABC ATPase, EC 3.6.3.10, 3.6.3.12
   ATP [cytosol] + H2O [cytosol] + potassium [extracellular space] -> ADP [cytosol] + H+ [extracellular space] + potassium [cytosol] + phosphate [cytosol]
   Genes: IK9_RS20385 or IK9_RS20390 or IK9_RS20380

49. Zinc transport out via antiport
   H+ [extracellular space] + potassium [extracellular space] + Zinc [cytosol] <-> H+ [cytosol] + potassium [cytosol] + Zinc [extracellular space]
   Genes: IK9_RS15780

50. zinc transport via ABC system, EC 3.6.3.5
   ATP [cytosol] + H2O [cytosol] + Zinc [extracellular space] -> ADP [cytosol] + H+ [cytosol] + phosphate [cytosol] + Zinc [cytosol]
   Genes: IK9_RS03065 and IK9_RS03070 and IK9_RS14545

51. cellobiose transport via PEPPyr PTS
   cellobiose [extracellular space] + Phosphoenolpyruvate [cytosol] -> 6-Phospho-beta-D-glucosyl-(1,4)-D-glucose [cytosol] + Pyruvate [cytosol]
   Genes: ((IK9_RS21975 or IK9_RS22000 or IK9_RS20150) and (IK9_RS21970 or IK9_RS20160 or IK9_RS21995)) or (IK9_RS22005 or IK9_RS20155 or IK9_RS21980)

52. L-cysteinylglycine transport via ABC system
   ATP [cytosol] + L-cysteinylglycine [extracellular space] + H2O [cytosol] -> ADP [cytosol] + L-cysteinylglycine [cytosol] + H+ [cytosol] + phosphate [cytosol]
   Genes: (IK9_RS18355 or IK9_RS19595 or IK9_RS25180) or (IK9_RS12990 or IK9_RS20105 or IK9_RS19605 or IK9_RS13530 or IK9_RS25190 or IK9_RS18365) or (IK9_RS18360 or IK9_RS19600 or IK9_RS25185) or (IK9_RS25200 or IK9_RS14515 or IK9_RS15270 or IK9_RS06540 or IK9_RS06550 or IK9_RS25345 or IK9_RS18375 or IK9_RS18345 or IK9_RS19615 or IK9_RS25350 or IK9_RS10555 or IK9_RS10730 or IK9_RS06545)

53. choline transport via proton symport, reversible
   Choline [extracellular space] + H+ [extracellular space] <-> Choline [cytosol] + H+ [cytosol]
   Genes: IK9_RS23185

54. citrate transport in via proton symport
   Citrate [extracellular space] + H+ [extracellular space] -> Citrate [cytosol] + H+ [cytosol]

55. CO2 Transporter via Diffusion
   CO2 [extracellular space] <-> CO2 [cytosol]

56. cobalt transport in/out via permease (no H+)
   Co2+ [cytosol] <-> Co2+ [extracellular space]
   Genes: WP_002026281.1 or IK9_RS09250 or IK9_RS04080 or IK9_RS14470

57. Crotono-betaine ABC transport
   ATP [cytosol] + crotonobetaine [extracellular space] + H2O [cytosol] -> ADP [cytosol] + crotonobetaine [cytosol] + H+ [cytosol] + phosphate [cytosol]
   Genes: (IK9_RS13470 or IK9_RS11040) and (IK9_RS11030 or IK9_RS13470) and (IK9_RS13475 or IK9_RS11035)

58. L-cysteine reversible transport via proton symport
   L-cysteine [extracellular space] + H+ [extracellular space] <-> L-cysteine [cytosol] + H+ [cytosol]

59. D-Alanine Transport via Proton Symport
   D-alanine [extracellular space] + H+ [extracellular space] <-> D-alanine [cytosol] + H+ [cytosol]
   Genes: IK9_RS29535 or (unknown gene and IK9_RS29535)

60. Dextrin uptake via ABC transporter
   ATP [cytosol] + Dextrin [extracellular space] + H2O [cytosol] -> ADP [cytosol] + Dextrin [cytosol] + H+ [cytosol] + phosphate [cytosol]

61. Gemcitabine (2,2-difluorodeoxycytidine) Purine nucleoside ABC transporter
   ATP [cytosol] + Gemcitabine [extracellular space] + H2O [cytosol] -> ADP [cytosol] + Gemcitabine [cytosol] + H+ [cytosol] + phosphate [cytosol]

62. 2,2-Difluorodeoxyuridine export
   2,2-Difluorodeoxyuridine [cytosol] -> 2,2-Difluorodeoxyuridine [extracellular space]

63. Deoxyribose transport via ABC system
   ATP [cytosol] + 2-deoxy-D-ribose [extracellular space] + H2O [cytosol] -> ADP [cytosol] + 2-deoxy-D-ribose [cytosol] + H+ [cytosol] + phosphate [cytosol]
   Genes: IK9_RS29405 and IK9_RS29415 and IK9_RS29410 and IK9_RS29400

64. d_Serine transport via proton symport
   H+ [extracellular space] + D-serine [extracellular space] <-> H+ [cytosol] + D-serine [cytosol]
   Genes: IK9_RS29535

65. D-Lactate Transport via Proton Symport
   H+ [extracellular space] + D-lactate [extracellular space] <-> H+ [cytosol] + D-lactate [cytosol]

66. ethanesulfonate transport via ABC system
   ATP [cytosol] + ethanesulfonate [extracellular space] + H2O [cytosol] -> ADP [cytosol] + ethanesulfonate [cytosol] + H+ [cytosol] + phosphate [cytosol]
   Genes: IK9_RS10365 and IK9_RS10370 and IK9_RS10375

67. ethanol reversible transport via proton symport
   Ethanol [extracellular space] + H+ [extracellular space] <-> Ethanol [cytosol] + H+ [cytosol]

68. 5-fluorocytosine transport via Faciliated Diffusion
   5-Fluorocytosine [extracellular space] <-> 5-Fluorocytosine [cytosol]
   Genes: 1053240.3.378.peg

69. iron (II) transport via ABC system
   ATP [cytosol] + Fe2+ [extracellular space] + H2O [cytosol] -> ADP [cytosol] + Fe2+ [cytosol] + H+ [cytosol] + phosphate [cytosol]
   Genes: IK9_RS29650 or IK9_RS00460 or IK9_RS29645

70. iron (III) transport via ABC system, EC 3.6.3.30
   ATP [cytosol] + Fe3+ [extracellular space] + H2O [cytosol] -> ADP [cytosol] + Fe3+ [cytosol] + H+ [cytosol] + phosphate [cytosol]

71. Ferrichrome transport via ABC module
   ATP [cytosol] + Ferrichrome [extracellular space] + H2O [cytosol] -> ADP [cytosol] + Ferrichrome [cytosol] + H+ [cytosol] + phosphate [cytosol]
   Genes: (IK9_RS07560 or IK9_RS24510 or IK9_RS22890) and unknown genes

72. iron (III) dicitrate transport via ABC system
   ATP [cytosol] + 2 Citrate [extracellular space] + Fe3+ [extracellular space] + H2O [cytosol] -> ADP [cytosol] + 2 Citrate [cytosol] + Fe3+ [cytosol] + H+ [cytosol] + phosphate [cytosol]
   Genes: IK9_RS13595 or IK9_RS07565

73. formate transport in via proton symport
   Formate [extracellular space] + H+ [extracellular space] <-> Formate [cytosol] + H+ [cytosol]
   Genes: IK9_RS06640 or IK9_RS05895

74. D-fructose transport via PEP:Pyr PTS
   D-Fructose [extracellular space] + Phosphoenolpyruvate [cytosol] -> D-Fructose 1-phosphate [cytosol] + Pyruvate [cytosol]
   Genes: unknown gene and IK9_RS05945 and IK9_RS04280 and IK9_RS05945 and IK9_RS05945

75. Transport of D-Fructose via Uniport
   D-Fructose [extracellular space] <-> D-Fructose [cytosol]

76. Galactitol transport via PEP:Pyr PTS
   galactitol [extracellular space] + Phosphoenolpyruvate [cytosol] -> Galactitol 1-phosphate [cytosol] + Pyruvate [cytosol]
   Genes: IK9_RS04280 and unknown genes

77. D-glucosamine transport via PEP:Pyr PTS
   D-Glucosamine [extracellular space] + Phosphoenolpyruvate [cytosol] -> D-Glucosamine 6-phosphate [cytosol] + Pyruvate [cytosol]
   Genes: IK9_RS04280 and unknown gene

78. gbbtn[c] ABC transport
   ATP [cytosol] + gamma-butyrobetaine [extracellular space] + H2O [cytosol] -> ADP [cytosol] + gamma-butyrobetaine [cytosol] + H+ [cytosol] + phosphate [cytosol]
   Genes: (IK9_RS11040 or IK9_RS13470) and (IK9_RS11030 or IK9_RS13470) and (IK9_RS13475 or IK9_RS11035)

79. Glycoaldehydye reversible transport
   glycolaldehyde [extracellular space] <-> glycolaldehyde [cytosol]

80. D-gluconate transport via proton symport, reversible
   D-gluconate [extracellular space] + H+ [extracellular space] <-> D-gluconate [cytosol] + H+ [cytosol]
   Genes: IK9_RS13515

81. D-glucose transport via ABC system, EC 3.6.3.17
   ATP [cytosol] + D-glucose [extracellular space] + H2O [cytosol] -> ADP [cytosol] + D-glucose [cytosol] + H+ [cytosol] + phosphate [cytosol]

82. D-glucose transport via PEP:Pyr PTS
   D-glucose [extracellular space] + Phosphoenolpyruvate [cytosol] -> D-Glucose 6-phosphate [cytosol] + Pyruvate [cytosol]
   Genes: (unknown gene and IK9_RS22580 and unknown gene) or (IK9_RS04280 and unknown genes and IK9_RS22580 and unknown gene) or (IK9_RS24345 and IK9_RS24345)

83. L-glutamine transport via ABC system, EC 3.6.3.21
   ATP [cytosol] + L-glutamine [extracellular space] + H2O [cytosol] -> ADP [cytosol] + L-glutamine [cytosol] + H+ [cytosol] + phosphate [cytosol]
   Genes: 1053240.3.4864_24.peg or 1053240.3.5827_25.peg

84. Transport of L-Glutamine  via Sodium Symport, Reversible
   L-glutamine [extracellular space] + Sodium [extracellular space] -> L-glutamine [cytosol] + Sodium [cytosol]
   Genes: IK9_RS09315

85. L-glutamate transport via proton symport, reversible
   L-glutamate [extracellular space] + H+ [extracellular space] <-> L-glutamate [cytosol] + H+ [cytosol]
   Genes: IK9_RS17350 or (IK9_RS17125 or IK9_RS15575)

86. Glycyl-L-asparagine transport via ABC system
   ATP [cytosol] + Glycyl-L-asparagine [extracellular space] + H2O [cytosol] -> ADP [cytosol] + Glycyl-L-asparagine [cytosol] + H+ [cytosol] + phosphate [cytosol]
   Genes: (IK9_RS18355 or IK9_RS25180 or IK9_RS19595) or (IK9_RS19605 or IK9_RS13530 or IK9_RS18365 or IK9_RS25190 or IK9_RS20105 or IK9_RS12990) or (IK9_RS19600 or IK9_RS25185 or IK9_RS18360) or (IK9_RS25345 or IK9_RS06550 or IK9_RS15270 or IK9_RS06540 or IK9_RS14515 or IK9_RS25200 or IK9_RS06545 or IK9_RS10730 or IK9_RS10555 or IK9_RS25350 or IK9_RS19615 or IK9_RS18375 or IK9_RS18345)

87. Glycyl-L-aspartate transport via ABC system
   ATP [cytosol] + Glycyl-L-aspartate [extracellular space] + H2O [cytosol] -> ADP [cytosol] + Glycyl-L-aspartate [cytosol] + H+ [cytosol] + phosphate [cytosol]
   Genes: (IK9_RS18355 or IK9_RS19595 or IK9_RS25180) or (IK9_RS20105 or IK9_RS12990 or IK9_RS18365 or IK9_RS25190 or IK9_RS13530 or IK9_RS19605) or (IK9_RS19600 or IK9_RS25185 or IK9_RS18360) or (IK9_RS14515 or IK9_RS25200 or IK9_RS06550 or IK9_RS25345 or IK9_RS06540 or IK9_RS15270 or IK9_RS25350 or IK9_RS18375 or IK9_RS18345 or IK9_RS19615 or IK9_RS10730 or IK9_RS10555 or IK9_RS06545)

88. Glycine betaine transport via ABC system
   ATP [cytosol] + glycine betaine [extracellular space] + H2O [cytosol] -> ADP [cytosol] + glycine betaine [cytosol] + H+ [cytosol] + phosphate [cytosol]
   Genes: ((IK9_RS13470 or IK9_RS11040) and (IK9_RS13470 or IK9_RS11030) and (IK9_RS11035 or IK9_RS13475)) or (IK9_RS11035 or IK9_RS13475)

89. Glycine betaine transport via proton symport, reversible
   glycine betaine [extracellular space] + H+ [extracellular space] <-> glycine betaine [cytosol] + H+ [cytosol]
   Genes: IK9_RS28865 or IK9_RS22135

90. sn-Glycerol 3-phosphate transport via ABC system, EC 3.6.3.20
   ATP [cytosol] + Glycerol 3-phosphate [extracellular space] + H2O [cytosol] -> ADP [cytosol] + Glycerol 3-phosphate [cytosol] + H+ [cytosol] + phosphate [cytosol]
   Genes: IK9_RS28925 or IK9_RS28940 or IK9_RS28935 or IK9_RS28930

91. glycerol-3-phosphate transport in via proton symport irreversible
   Glycerol 3-phosphate [extracellular space] + H+ [extracellular space] -> Glycerol 3-phosphate [cytosol] + H+ [cytosol]
   Genes: IK9_RS29375 or WP_000466385.1

92. Gly-Cys ABC transporter
   ATP [cytosol] + Gly-Cys [extracellular space] + H2O [cytosol] -> ADP [cytosol] + Gly-Cys [cytosol] + H+ [cytosol] + phosphate [cytosol]
   Genes: (IK9_RS25180 or IK9_RS19595 or IK9_RS18355) or (IK9_RS20105 or IK9_RS12990 or IK9_RS13530 or IK9_RS19605 or IK9_RS18365 or IK9_RS25190) or (IK9_RS18360 or IK9_RS25185 or IK9_RS19600) or (IK9_RS18375 or IK9_RS18345 or IK9_RS19615 or IK9_RS25350 or IK9_RS10730 or IK9_RS10555 or IK9_RS06545 or IK9_RS25200 or IK9_RS14515 or IK9_RS06540 or IK9_RS15270 or IK9_RS06550 or IK9_RS25345)

93. Glycerol Transport via Channel
   Glycerol [cytosol] <-> Glycerol [extracellular space]
   Genes: IK9_RS19025

94. Glycyl-L-glutamine transport via ABC system
   ATP [cytosol] + Glycyl-L-glutamine [extracellular space] + H2O [cytosol] -> ADP [cytosol] + Glycyl-L-glutamine [cytosol] + H+ [cytosol] + phosphate [cytosol]
   Genes: (IK9_RS18355 or IK9_RS25180 or IK9_RS19595) or (IK9_RS12990 or IK9_RS20105 or IK9_RS13530 or IK9_RS19605 or IK9_RS25190 or IK9_RS18365) or (IK9_RS18360 or IK9_RS19600 or IK9_RS25185) or (IK9_RS06545 or IK9_RS10730 or IK9_RS10555 or IK9_RS25350 or IK9_RS19615 or IK9_RS18345 or IK9_RS18375 or IK9_RS25345 or IK9_RS06550 or IK9_RS06540 or IK9_RS15270 or IK9_RS14515 or IK9_RS25200)

95. Glycyl-L-glutamate transport via ABC system
   ATP [cytosol] + Glycyl-L-glutamate [extracellular space] + H2O [cytosol] -> ADP [cytosol] + Glycyl-L-glutamate [cytosol] + H+ [cytosol] + phosphate [cytosol]
   Genes: (IK9_RS25180 or IK9_RS19595 or IK9_RS18355) or (IK9_RS12990 or IK9_RS20105 or IK9_RS13530 or IK9_RS19605 or IK9_RS18365 or IK9_RS25190) or (IK9_RS19600 or IK9_RS25185 or IK9_RS18360) or (IK9_RS14515 or IK9_RS25200 or IK9_RS06550 or IK9_RS25345 or IK9_RS06540 or IK9_RS15270 or IK9_RS25350 or IK9_RS18375 or IK9_RS18345 or IK9_RS19615 or IK9_RS10730 or IK9_RS10555 or IK9_RS06545)

Subsystem: Transport, extracellular